Generated by homology with MetaCyc database (JunGeng/Microbiota-D3): L-lysine biosynthesis I
Organism: Bacteroides caccae
6 reactions and 7 genes.

1. 4-hydroxy-tetrahydrodipicolinate synthase, EC 4.3.3.7
   L-aspartate 4-semialdehyde + pyruvate → (2S,4S)-4-hydroxy-2,3,4,5-tetrahydrodipicolinate + H+ + H2O  (system)
   Genes: WP_005675818.1
   Evidence: PMID 20503968

2. diaminopimelate epimerase, EC 5.1.1.7
   L,L-diaminopimelate ⇌ meso-diaminopimelate  (system)
   Genes: WP_005675679.1

3. diaminopimelate decarboxylase, EC 4.1.1.20
   meso-diaminopimelate + H+ → CO2 + L-lysine  (system)
   Genes: WP_005678113.1

4. aspartate kinase;aspartokinase, EC 2.7.2.4
   ATP + L-aspartate → ADP + L-aspartyl-4-phosphate  (system)
   Genes: WP_005677099.1 or WP_005678111.1

5. aspartate semialdehyde dehydrogenase;aspartate-beta-semialdehyde dehydrogenase;aspartate-semialdehyde dehydrogenase, EC 1.2.1.11
   L-aspartate 4-semialdehyde + NADP+ + phosphate ⇌ L-aspartyl-4-phosphate + NADPH + H+  (system)
   Genes: WP_005678936.1

6. N-succinyldiaminopimelate-aminotransferase;N-succinyldiaminopimelate aminotransferase, EC 2.6.1.17
   2-oxoglutarate + N-succinyl-L,L-2,6-diaminopimelate ⇌ L-glutamate + N-succinyl-2-amino-6-ketopimelate  (system)
   Genes: WP_005676331.1

Genes: WP_005675818.1, WP_005675679.1, WP_005678113.1, WP_005677099.1, WP_005678111.1, WP_005678936.1, WP_005676331.1